Pathway: Propanoate metabolism - Streptococcus pyogenes MGAS2096 (serotype M12)
KEGG pathway spj00640
Organism: Streptococcus pyogenes MGAS2096 (serotype M12) (Prokaryotes > Bacteria > Bacilli > Streptococcus)
Projected from a reference pathway through KEGG orthologs, so not all of it need apply to this organism.
Class: Metabolism > Carbohydrate metabolism

Reactions
Propanoyl phosphate <=> Propanoyl-CoA. Propanoyl-CoA + Orthophosphate <=> Propanoyl phosphate + CoA (R00921, EC 2.3.1.8). Catalysed by phosphate acetyltransferase: pta (MGAS2096_Spy0926).
2-Oxobutanoate <=> Propanoyl-CoA. 2-Oxobutanoate + CoA <=> Propanoyl-CoA + Formate (R06987, EC 2.3.1.54). Catalysed by formate C-acetyltransferase: pfl (MGAS2096_Spy1594).
Enzyme N6-(dihydrolipoyl)lysine => Enzyme N6-(lipoyl)lysine. Enzyme N6-(dihydrolipoyl)lysine + NAD+ <=> Enzyme N6-(lipoyl)lysine + NADH + H+ (R07618, EC 1.8.1.4). Catalysed by dihydrolipoyl dehydrogenase: acoL (MGAS2096_Spy0828).
Propanoate <=> Propanoyl phosphate. ATP + Propanoate <=> ADP + Propanoyl phosphate (R01353, EC 2.7.2.1). Catalysed by acetate kinase: ackA (MGAS2096_Spy0097).
Acetyl-CoA => Malonyl-CoA. ATP + Acetyl-CoA + HCO3- <=> ADP + Orthophosphate + Malonyl-CoA (R00742, EC 6.4.1.2). Catalysed by acetyl-CoA carboxylase, biotin carboxylase subunit: accC (MGAS2096_Spy1513); acetyl-CoA carboxylase carboxyl transferase subunit alpha: accD (MGAS2096_Spy1511); acetyl-CoA carboxylase carboxyl transferase subunit beta: accA (MGAS2096_Spy1512); acetyl-CoA carboxylase biotin carboxyl carrier protein: MGAS2096_Spy1516.
2-Hydroxybutanoic acid <=> 2-Oxobutanoate. 2-Hydroxybutanoic acid + NAD+ <=> 2-Oxobutanoate + NADH + H+ (R01000, EC 1.1.1.27). Catalysed by L-lactate dehydrogenase: ldh (MGAS2096_Spy0947).
Hydroxyacetone => Propane-1,2-diol. Propane-1,2-diol + NAD+ <=> Hydroxyacetone + NADH + H+ (R10717, EC 1.1.1.6). Catalysed by glycerol dehydrogenase: gldA (MGAS2096_Spy1775).
(S)-Lactaldehyde <=> Methylglyoxal. (S)-Lactaldehyde + NAD+ <=> Methylglyoxal + NADH + H+ (R10715, EC 1.1.1.6). Catalysed by glycerol dehydrogenase: gldA.

Compounds on the reference map, across all species
Acetyl-CoA; Succinate; Thiamin diphosphate; Malonyl-CoA; Succinyl-CoA; beta-Alanine; Propanoyl-CoA; 2-Oxobutanoate; Glycerone phosphate; Propanoate; (S)-Lactate; 3-Oxopropanoate; (S)-Lactaldehyde; Propanal; Acrylic acid; Methylglyoxal; Propane-1,2-diol; (S)-Methylmalonyl-CoA; Propynoate; Lactoyl-CoA; Propenoyl-CoA; 3-Hydroxypropanoate; (R)-Methylmalonyl-CoA; Methylmalonate; 2-Methylcitrate; beta-Alanyl-CoA; Propanoyl phosphate; (Z)-But-2-ene-1,2,3-tricarboxylate; (2S,3R)-3-Hydroxybutane-1,2,3-tricarboxylate; Hydroxyacetone; 3-Hydroxypropionyl-CoA; Propane-1-ol; Propionyladenylate; 2-Hydroxybutanoic acid; 3-Oxopropionyl-CoA; (S)-Methylmalonate semialdehyde; Enzyme N6-(lipoyl)lysine; Enzyme N6-(dihydrolipoyl)lysine; 2-(alpha-Hydroxypropyl)thiamine diphosphate; Enzyme N6-(S-propyldihydrolipoyl)lysine; 2-Methyl-trans-aconitate

Related pathways
Glycolysis / Gluconeogenesis; Citrate cycle (TCA cycle); Glycine, serine and threonine metabolism; Cysteine and methionine metabolism; Valine, leucine and isoleucine degradation; Pyruvate metabolism; Pantothenate and CoA biosynthesis
